Tryptophan metabolism in Saccharomyces cerevisiae S288C
Subsystem of Model Exported from COBRA Toolbox (hongzhonglu/yeast_GEM_multi_omics_analysis), a genome-scale metabolic model of Saccharomyces cerevisiae S288C. It holds 13 reactions and 12 genes.

reaction | equation | compartment | EC | gene rule | PMID
r_0176: aldehyde dehydrogenase (indole-3-acetaldehyde, NAD) | H2O + indol-3-ylacetaldehyde + NAD -> 2 H+ + indole-3-acetate + NADH | cytoplasm | - | ALD4 [YOR374W] | -
r_0178: aldehyde dehydrogenase (indole-3-acetaldehyde, NADP) | H2O + indol-3-ylacetaldehyde + NADP(+) -> 2 H+ + indole-3-acetate + NADPH | cytoplasm | - | ALD5 [YER073W] or ALD4 [YOR374W] | -
r_0567: indole-3-pyruvate decarboxylase | H+ + indole-3-pyruvate -> CO2 + indol-3-ylacetaldehyde | cytoplasm | - | PDC6 [YGR087C] or PDC1 [YLR044C] or PDC5 [YLR134W] | -
r_0177: aldehyde dehydrogenase (indole-3-acetaldehyde, NADP) | H2O + indol-3-ylacetaldehyde + NADP(+) -> 2 H+ + indole-3-acetate + NADPH | cytoplasm | - | ALD6 [YPL061W] | -
r_4294: Indole-3-acetaldehyde:NAD+ oxidoreductase | H2O + indol-3-ylacetaldehyde + NAD -> 2 H+ + indole-3-acetate + NADH | cytoplasm | - | HFD1 [YMR110C] | -
r_0694: L-tryptophan:oxygen 2,3-oxidoreductase (decyclizing) | L-tryptophan + oxygen -> N-formyl-L-kynurenine | cytoplasm | - | BNA2 [YJR078W] | -
r_0762: N-formyl-L-kynurenine amidohydrolase | H2O + N-formyl-L-kynurenine -> formate + H+ + L-kynurenine | cytoplasm | - | BNA7 [YDR428C] | -
r_0671: kynurenine 3-monooxygenase | H+ + L-kynurenine + NADPH + oxygen -> 3-hydroxy-L-kynurenine + H2O + NADP(+) | cytoplasm | - | BNA4 [YBL098W] | -
r_0045: 3-hydroxy-L-kynurenine hydrolase | 3-hydroxy-L-kynurenine + H2O -> 3-hydroxyanthranilate + H+ + L-alanine | cytoplasm | - | BNA5 [YLR231C] | -
r_0058: 3-hydroxyanthranilate 3,4-dioxygenase | 3-hydroxyanthranilate + oxygen -> 2-amino-3-carboxymuconate-6-semialdehyde | cytoplasm | - | BNA1 [YJR025C] | -
r_2114: spontaneous 2-amino-3-carboxymuconate-6-semialdehyde to quinolinate | 2-amino-3-carboxymuconate-6-semialdehyde -> H+ + H2O + quinolinate | cytoplasm | - | - | -
r_2113: spontaneous kynurenic acid to quinaldic acid | 2 H+ + NADPH + kynurenic acid -> H2O + NADP(+) + quinaldic acid | cytoplasm | - | - | -
r_4301: 5-Hydroxyindoleacetaldehyde:NAD+ oxidoreductase | H2O + NAD + 5-Hydroxyindoleacetaldehyde <-> 2 H+ + NADH + 5-Hydroxyindoleacetate | cytoplasm | - | HFD1 [YMR110C] | -